One subsystem of Roseibacterium-elongatum (paromita98/RECONSTRUCTION-OF-GENOME-SCALE-METABOLIC-MODEL), a genome-scale metabolic model of Roseicyclus elongatus: 5 reactions and 8 genes.

- 3-Hydroxy-3-(4-methylpent-3-en-1-yl)glutaryl-CoA ⇌ Acetate + 7-Methyl-3-oxo-6-octenoyl-CoA in the cytosol. 3-hydroxy-3-(4-methylpent-3-en-1-yl)glutaryl-CoA acetate-lyase (7-methyl-3-oxooct-6-enoyl-CoA-forming) (EC 4.1.3.4), encoded by NZ_CP004372_1_179374_178559 or NZ_CP004372_1_2137952_2137080.
- ATP + CoA + Acetate → PPi + H+ + AMP + Acetyl-CoA in the cytosol. Acetate:CoA ligase (AMP-forming) (EC 6.2.1.1), encoded by NZ_CP004372_1_2118668_2117061 or NZ_CP004372_1_3227041_3228984 or NZ_CP004372_1_3516932_3515064 or NZ_CP004372_1_549935_551833.
- ATP + Acetate → PPi + Acetyl adenylate in the cytosol. ATP:acetate adenylyltransferase (EC 6.2.1.1), encoded by NZ_CP004372_1_2118668_2117061 or NZ_CP004372_1_3227041_3228984 or NZ_CP004372_1_3516932_3515064 or NZ_CP004372_1_549935_551833.
- CoA + Acetyl adenylate → H+ + AMP + Acetyl-CoA in the cytosol. acetyl adenylate:CoA acetyltransferase (EC 6.2.1.1), encoded by NZ_CP004372_1_2118668_2117061 or NZ_CP004372_1_3227041_3228984 or NZ_CP004372_1_3516932_3515064 or NZ_CP004372_1_549935_551833.
- ATP + H2CO3 + Geranoyl-CoA ⇌ Phosphate + H+ + ADP + Isohexenyl-glutaconyl-CoA in the cytosol. geranoyl-CoA:carbon-dioxide ligase (ADP-forming) (EC 6.4.1.5), encoded by NZ_CP004372_1_181978_180029 and NZ_CP004372_1_184036_182570.

Subsystem: cis-genanyl-CoA degradation